RA9 (SystemsBioinformatics/pub-data): 4-amino-2-methyl-5-diphosphomethylpyrimidine biosynthesis (yeast)
Organism: Pseudomonas putida KT2440
4 reactions and 4 genes.

- ATP + pyridoxal => ADP + H+ + pyridoxal 5'-phosphate in the system. pyridoxal kinase (EC 2.7.1.35), encoded by PP_5357.
- oxygen + pyridoxine 5'-phosphate => hydrogen peroxide + pyridoxal 5'-phosphate in the system. pyridoxine 5'-phosphate oxidase I;pyridoxine 5'-phosphate oxidase II;pyridoxine-5'-phosphate oxidase (EC 1.4.3.5), encoded by PP_1129.
- 4-amino-2-methyl-5-(phosphooxymethyl)pyrimidine + ATP => ADP + 4-amino-2-methyl-5-(diphosphomethyl)pyrimidine in the system. HMP-P kinase;hydroxymethylpyrimidine phosphate (HMP-P) kinase;4-amino-2-methyl-5-hydroxymethylpyrimidine phosphate kinase;4-amino-2-methyl-5-phosphomethylpyrimidine kinase (EC 2.7.4.7), encoded by PP_4782.
- 5-phospho-beta-D-ribosylamine + L-glutamate + diphosphate <=> L-glutamine + 5-phospho-alpha-D-ribose 1-diphosphate + H2O in the system. phosphoribosylpyrophosphate amidotransferase;amidophosphoribosyltransferase (EC 2.4.2.14), encoded by PP_2000.

Genes: PP_5357, PP_1129, PP_4782, PP_2000